Glycerophospholipid metabolism in Bifidobacteriaceae bacterium VN002
Subsystem of 2026097.4 (emmamglass/bacterialvaginosis_interactions), a genome-scale metabolic model of Bifidobacteriaceae bacterium VN002. It holds 6 reactions and 5 genes.
The model file names no subsystems; reactions are grouped by the subsystem or pathway that their identifiers have in BiGG, VMH, KEGG or MetaCyc, so a group may be only a fragment of its pathway.
Identifiers like gvg:HMPREF0421_20811 are KEGG genes, often of other species, which seem to stand in for this genome's matching genes.

1. CTP:phosphatidate cytidyltransferase (rxn06043_c), EC 2.7.7.41
   CTP + 1,2-diacyl-sn-glycerol 3-phosphate <=> CDP-diacylglycerol + PPi  (cytosol)
   Genes: gvg:HMPREF0421_20811

2. CDPdiacylglycerol:sn-glycerol-3-phosphate 3-phosphatidyltransferase (rxn06045_c), EC 2.7.8.5
   Glycerol-3-phosphate + CDP-diacylglycerol <=> CMP + Phosphatidylglycerophosphate + H+  (cytosol)
   Genes: gvh:HMPREF9231_0710 or gvg:HMPREF0421_20870

3. Cdp-Diacylglycerol:Phosphatidylglycerol 3-Phosphatidyltransferase (rxn06081_c), EC 2.7.8.-
   Phosphatidylglycerol + CDP-diacylglycerol <=> Cardiolipin + CMP + H+  (cytosol)
   Genes: gvg:HMPREF0421_20814

4. 1.1.1.8-RXN (rxn37873_c), EC 1.1.1.94
   NAD + Glycerol-3-phosphate <=> NADH + H+ + Glycerone-phosphate  (cytosol)
   Genes: gvh:HMPREF9231_1244

5. Glycerol-3-Phosphate Dehydrogenase (Nad(P)+)-(Nadp) (rxn31786_c), EC 1.1.1.94
   NADP + Glycerol-3-phosphate <=> NADPH + H+ + Glycerone-phosphate  (cytosol)
   Genes: gvh:HMPREF9231_1244

6. CTP:sn-glycerol-3-phosphate cytidylyltransferase (rxn00621_c), EC 2.7.7.39
   CTP + Glycerol-3-phosphate <=> CDPglycerol + PPi  (cytosol)